One subsystem of Genome-scale model of Yarrowia lipolytica W29 (yhong075-sketch/iyali26_gem), a genome-scale metabolic model of Yarrowia lipolytica: 10 reactions and 8 genes.

1. ATP phosphoribosyltransferase, EC 2.4.2.17
   ATP + PRPP -> diphosphate + 5-phosphoribosyl-ATP + H+_p+1  (cytoplasm)
   Genes: COBRAProtein191 [YALI1C06626g]

2. histidinol-phosphatase, EC 3.1.3.15
   H2O + L-histidinol phosphate + H+_p+1 -> phosphate + L-histidinol  (cytoplasm)
   Genes: YALI1_E05963g [YALI1E05963g]

3. histidinol dehydrogenase, EC 1.1.1.23
   H2O + 2 NAD + L-histidinol -> 2 NADH + L-histidine + H+_p+1  (cytoplasm)
   Genes: COBRAProtein416 [YALI1A15879g]

4. histidinol-phosphate transaminase, EC 2.6.1.9
   L-glutamate + 3-(imidazol-4-yl)-2-oxopropyl dihydrogen phosphate + 2 H+_p+1 -> 2-oxoglutarate + L-histidinol phosphate  (cytoplasm)
   Genes: COBRAProtein418 [YALI1E01793g]

5. Imidazole-glycerol-3-phosphate synthase, EC 2.4.2.-, 3.5.1.2
   5-[(5-phospho-1-deoxy-D-ribulos-1-ylamino)methylideneamino]-1-(5-phospho-D-ribosyl)imidazole-4-carboxamide + L-glutamine + 2 H+_p+1 -> L-glutamate + AICAR + D-erythro-1-(imidazol-4-yl)glycerol 3-phosphate  (cytoplasm)
   Genes: YALI1_C09467g [YALI1C09467g]

6. imidazoleglycerol-phosphate dehydratase, EC 4.2.1.19
   D-erythro-1-(imidazol-4-yl)glycerol 3-phosphate -> H2O + 3-(imidazol-4-yl)-2-oxopropyl dihydrogen phosphate + 2 H+_p+1  (cytoplasm)
   Genes: YALI1_E40305g [YALI1E40305g]

7. phosphoribosyl-ATP pyrophosphatase, EC 3.6.1.31
   H2O + 5-phosphoribosyl-ATP + 6 H+_p+1 -> diphosphate + 1-(5-phosphoribosyl)-5'-AMP  (cytoplasm)
   Genes: COBRAProtein416 [YALI1A15879g]

8. phosphoribosyl-AMP cyclohydrolase, EC 3.5.4.19
   H2O + 1-(5-phosphoribosyl)-5'-AMP -> 1-(5-phospho-D-ribosyl)-5-[(5-phospho-D-ribosylamino)methylideneamino]imidazole-4-carboxamide + 4 H+_p+1  (cytoplasm)
   Genes: COBRAProtein416 [YALI1A15879g]

9. 1-(5-phosphoribosyl)-5-[(5-phosphoribosylamino)methylideneamino)imidazole-4-carboxamide isomerase, EC 5.3.1.16
   1-(5-phospho-D-ribosyl)-5-[(5-phospho-D-ribosylamino)methylideneamino]imidazole-4-carboxamide -> 5-[(5-phospho-1-deoxy-D-ribulos-1-ylamino)methylideneamino]-1-(5-phospho-D-ribosyl)imidazole-4-carboxamide  (cytoplasm)
   Genes: COBRAProtein7 [YALI1F07827g]

10. hnRNP arginine N-methyltransferase, EC 2.1.1.-
   S-adenosyl-L-methionine + L-histidine -> S-adenosyl-L-homocysteine + N(pros)-methyl-L-histidine + H+_p+1  (cytoplasm)
   Genes: YALI1_E21983g [YALI1E21983g]

Subsystem: Histidine metabolism